Amino sugar and nucleotide sugar metabolism in Ligilactobacillus agilis
Subsystem of Lactobacillus agilis strain La3 (Tjmoutinho/Lactobacillus), a genome-scale metabolic model of Ligilactobacillus agilis. It holds 15 reactions and 18 genes.
The model file names no subsystems; reactions are grouped by the subsystem or pathway that their identifiers have in BiGG, VMH, KEGG or MetaCyc, so a group may be only a fragment of its pathway.

- ATP + L-Arabinose ⇌ ADP + H+ + beta-L-Arabinose 1-phosphate in the cytosol. ATP:L-arabinose 1-phosphotransferase (EC 2.7.1.46), encoded by 1601_._9_._peg_._756.
- CDPparatose ⇌ CDPtyvelose in the cytosol. CDP-3,6-dideoxy-D-glucose 2-epimerase (EC 5.1.3.10), encoded by 1601_._9_._peg_._1038 or 1601_._9_._peg_._1517.
- H2O + N-Acetyl-D-glucosamine 6-phosphate ⇌ Acetate + D-Glucosamine phosphate in the cytosol. N-Acetyl-D-glucosamine-6-phosphate amidohydrolase (EC 3.5.1.25), encoded by 1601_._9_._peg_._54.
- H2O + D-Glucosamine phosphate → NH3 + D-fructose-6-phosphate in the cytosol. D-glucosamine-6-phosphate aminohydrolase (ketol isomerizing) (EC 3.5.99.6), encoded by 1601_._9_._peg_._1549.
- D-Glucosamine1-phosphate ⇌ D-Glucosamine phosphate in the cytosol. D-Glucosamine 1-phosphate 1,6-phosphomutase (EC 5.4.2.10), encoded by 1601_._9_._peg_._1025 or 1601_._9_._peg_._1434 or 1601_._9_._peg_._174.
- UTP + alpha-D-Xylose 1-phosphate ⇌ PPi + H+ + UDP-xylose in the cytosol. UTP:alpha-D-xylose-1-phosphate uridylyltransferase (EC 2.7.7.11), encoded by 1601_._9_._peg_._1027 or 1601_._9_._peg_._1028.
- N-Acetyl-D-glucosamine 6-phosphate ⇌ N-Acetylmannosamine 6-phosphate in the cytosol. N-Acetyl-D-glucosamine 6-phosphate 2-epimerase (EC 5.1.3.9), encoded by 1601_._9_._peg_._86.
- NADP + UDP-MurNAc ⇌ NADPH + H+ + UDP-N-acetylglucosamine enolpyruvate in the cytosol. UDP-N-acetylmuramate:NADP+ oxidoreductase (EC 1.1.1.158, 1.3.1.98), encoded by 1601_._9_._peg_._1438.
- UDP-N-acetylglucosamine + Phosphoenolpyruvate ⇌ Phosphate + UDP-N-acetylglucosamine enolpyruvate in the cytosol. Phosphoenolpyruvate:UDP-N-acetyl-D-glucosamine 1-carboxyvinyl-transferase (EC 2.5.1.7), encoded by 1601_._9_._peg_._1538 or 1601_._9_._peg_._496.
- Acetyl-CoA + D-Glucosamine1-phosphate → CoA + H+ + N-Acetyl-D-glucosamine1-phosphate in the cytosol. Acetyl-CoA:D-glucosamine-1-phosphate N-acetyltransferase (EC 2.3.1.157), encoded by 1601_._9_._peg_._1557 and 1601_._9_._peg_._1557.
- UTP + N-Acetyl-D-glucosamine1-phosphate ⇌ PPi + UDP-N-acetylglucosamine in the cytosol. UTP:N-acetyl-alpha-D-glucosamine-1-phosphate uridylyltransferase (EC 2.7.7.23), encoded by (1601_._9_._peg_._1557 and 1601_._9_._peg_._1557) or 1601_._9_._peg_._1430.
- H2O + UDP-N-acetylglucosamine → UDP + N-Acetyl-D-mannosamine in the cytosol. UDP-N-acetyl-D-glucosamine 2-epimerase (EC 3.2.1.183, 5.1.3.14), encoded by 1601_._9_._peg_._1038 or 1601_._9_._peg_._1517.
- UDP-N-acetylglucosamine ⇌ UDP-N-acetyl-D-galactosamine in the cytosol. UDP-N-acetyl-D-glucosamine 4-epimerase (EC 5.1.3.2, 5.1.3.7), encoded by 1601_._9_._peg_._1608.
- UDP-N-acetylglucosamine ⇌ UDP-N-acetyl-D-mannosamine in the cytosol. UDP-N-acetyl-D-glucosamine 2-epimerase (EC 5.1.3.14), encoded by 1601_._9_._peg_._1038 or 1601_._9_._peg_._1517.
- ATP + D-Galacturonate ⇌ ADP + H+ + D-Galacturonate 1-phosphate in the cytosol. ATP:D-galacturonate 1-phosphotransferase (EC 2.7.1.44), encoded by 1601_._9_._peg_._586.